One subsystem of iHQW-TK (6) (AlCenme1/SM-GSMM-H.walsbyi), a genome-scale metabolic model of an organism or community that the file does not name: 25 reactions and 29 genes.
The model file names no subsystems; reactions are grouped by the subsystem or pathway that their identifiers have in BiGG, VMH, KEGG or MetaCyc, so a group may be only a fragment of its pathway.

- L-Aspartate + GTP + IMP → N6-(1,2-Dicarboxyethyl)-AMP + GDP + 2 H+ + Phosphate in the cytosol. Adenylosuccinate synthase (EC 6.3.4.4), encoded by WP_011570938.1.
- N6-(1,2-Dicarboxyethyl)-AMP ⇌ AMP + Fumarate in the cytosol. Adenylsuccinate lyase (EC 4.3.2.2), encoded by WP_011570940.1.
- (S)-2-[5-Amino-1-(5-phospho-D-ribosyl)imidazole-4-carboxamido]succinate ⇌ 5-Amino-1-(5-Phospho-D-ribosyl)imidazole-4-carboxamide + Fumarate in the cytosol. Adenylosuccinate lyase (EC 4.3.2.2), encoded by WP_011570940.1.
- 10-Formyltetrahydrofolate + 5-Amino-1-(5-Phospho-D-ribosyl)imidazole-4-carboxamide ⇌ 5-Formamido-1-(5-phospho-D-ribosyl)imidazole-4-carboxamide + 5,6,7,8-Tetrahydrofolate in the cytosol. Phosphoribosylaminoimidazolecarboxamide formyltransferase (EC 2.1.2.3), encoded by WP_011570939.1.
- H2O + IMP ⇌ 5-Formamido-1-(5-phospho-D-ribosyl)imidazole-4-carboxamide in the cytosol. IMP cyclohydrolase (EC 2.1.2.3, 3.5.4.10), encoded by WP_011570939.1.
- (S)-Dihydroorotate + Fumarate → Orotate + Succinate in the cytosol. Fumarate dependent DHORD (EC 1.3.98.1), encoded by WP_011570350.1.
- Orotidine 5'-phosphate + Diphosphate ⇌ Orotate + 5-Phospho-alpha-D-ribose 1-diphosphate in the cytosol. Orotate phosphoribosyltransferase (EC 2.4.2.10), encoded by WP_011570942.1 or WP_011572432.1.
- L-Glutamine + H2O + 5-Phospho-alpha-D-ribose 1-diphosphate → L-Glutamate + Diphosphate + 5-Phospho-beta-D-ribosylamine in the cytosol. Glutamine phosphoribosyldiphosphate amidotransferase (EC 2.4.2.14), encoded by WP_011572111.1.
- ATP + Glycine + 5-Phospho-beta-D-ribosylamine ⇌ ADP + N1-(5-Phospho-D-ribosyl)glycinamide + H+ + Phosphate in the cytosol. Phosphoribosylglycinamide synthase (EC 6.3.4.13), encoded by WP_011571790.1.
- ATP + Formate + N1-(5-Phospho-D-ribosyl)glycinamide → ADP + N2-Formyl-N1-(5-phospho-D-ribosyl)glycinamide + H+ + Phosphate in the cytosol. GAR transformylase-T (EC 2.1.2.-), encoded by WP_011570746.1.
- ATP + N2-Formyl-N1-(5-phospho-D-ribosyl)glycinamide + L-Glutamine + H2O → ADP + 2-(Formamido)-N1-(5-phospho-D-ribosyl)acetamidine + L-Glutamate + 2 H+ + Phosphate in the cytosol. Phosphoribosylformylglycinamidine synthase (EC 6.3.5.3), encoded by WP_011570971.1 or WP_011572338.1.
- ATP + 2-(Formamido)-N1-(5-phospho-D-ribosyl)acetamidine → ADP + 5-amino-1-(5-phospho-D-ribosyl)imidazole + H+ + Phosphate in the cytosol. Phosphoribosylaminoimidazole synthase (EC 6.3.3.1), encoded by WP_011571892.1.
- 5-amino-1-(5-phospho-D-ribosyl)imidazole + ATP + Bicarbonate → 5-phosphoribosyl-5-carboxyaminoimidazole + ADP + H+ + Phosphate in the cytosol. Phosphoribosylaminoimidazole carboxylase (EC 6.3.4.18), encoded by WP_011571248.1.
- 5-amino-1-(5-phospho-D-ribosyl)imidazole-4-carboxylate ⇌ 5-phosphoribosyl-5-carboxyaminoimidazole in the cytosol. Phosphoribosylaminoimidazole carboxylase (mutase rxn) (EC 5.4.99.18), encoded by WP_011571248.1.
- L-Aspartate + Carbamoyl phosphate → N-Carbamoyl-L-aspartate + H+ + Phosphate in the cytosol. Aspartate carbamoyltransferase (EC 2.1.3.2), encoded by WP_011571154.1 or WP_048066975.1 or (WP_011571154.1 and WP_048066975.1).
- (S)-Dihydroorotate + H2O ⇌ N-Carbamoyl-L-aspartate + H+ in the cytosol. Dihydroorotase (EC 3.5.2.3), encoded by WP_011570358.1.
- ATP + L-Glutamine + H2O + UTP → ADP + CTP + L-Glutamate + 2 H+ + Phosphate in the cytosol. CTP synthase (glutamine) (EC 6.3.4.2), encoded by WP_011572400.1.
- (S)-Dihydroorotate + Ubiquinone-8 → Orotate + Ubiquinol-8 in the cytosol. Dihydoorotic acid dehydrogenase (quinone8), encoded by WP_011570350.1.
- (S)-Dihydroorotate + O2 → Hydrogen peroxide + Orotate in the cytosol. Dihydoorotic acid dehydrogenase  irreversible (EC 1.3.99.11), encoded by WP_011570350.1.
- H2O + IMP + NAD+ → H+ + NADH + Xanthosine 5'-phosphate in the cytosol. IMP dehydrogenase (EC 1.1.1.205), encoded by WP_011570929.1 or WP_011571626.1 or WP_011571891.1 or WP_011572378.1.
- ATP + Ammonium + Xanthosine 5'-phosphate → AMP + GMP + 2 H+ + Diphosphate in the cytosol. GMP synthase (EC 6.3.5.2), encoded by WP_011570577.1 or WP_011572399.1 or WP_011572837.1.
- ATP + L-Glutamine + H2O + Xanthosine 5'-phosphate → AMP + L-Glutamate + GMP + 2 H+ + Diphosphate in the cytosol. GMP synthase (EC 6.3.5.2), encoded by WP_011570577.1 or WP_011572161.1 or WP_011572399.1 or WP_011572837.1.
- H+ + Orotidine 5'-phosphate → CO2 + UMP in the cytosol. Orotidine-5'-phosphate decarboxylase (EC 4.1.1.23), encoded by WP_011572423.1.
- 5-amino-1-(5-phospho-D-ribosyl)imidazole-4-carboxylate + L-Aspartate + ATP → (S)-2-[5-Amino-1-(5-phospho-D-ribosyl)imidazole-4-carboxamido]succinate + ADP + H+ + Phosphate in the cytosol. Phosphoribosylaminoimidazolesuccinocarboxamide synthase (EC 6.3.2.6), encoded by WP_011572335.1.
- Alpha-D-Ribose 5-phosphate + Uracil ⇌ H2O + Pseudouridine 5 phosphate in the cytosol. YUMP synthetase, encoded by WP_011571986.1 or WP_048066625.1.

Genes: WP_011570940.1, WP_011570938.1, WP_011570939.1, WP_011571248.1, WP_011571154.1, WP_048066975.1, WP_011572400.1, WP_011570350.1, WP_011570358.1, WP_011570746.1, WP_011572111.1, WP_011570577.1, WP_011572399.1, WP_011572837.1, WP_011572161.1, WP_011570929.1, WP_011571626.1, WP_011571891.1, WP_011572378.1, WP_011572423.1, WP_011570942.1, WP_011572432.1, WP_011571790.1, WP_011571892.1, WP_011572335.1, WP_011570971.1, WP_011572338.1, WP_011571986.1, WP_048066625.1

Subsystem: Purine and Pyrimidine Biosynthesis